Lysine biosynthesis in an organism or community that the file does not name
Subsystem of SRR9219846.asm1 (Gibbons-Lab/2021_microbiome_course_data), a genome-scale metabolic model of an organism or community that the file does not name. It holds 6 reactions and 4 genes.
The model file names no subsystems; reactions are grouped by the subsystem or pathway that their identifiers have in BiGG, VMH, KEGG or MetaCyc, so a group may be only a fragment of its pathway.

1. E N-acetyl-L,L-diaminopimelate aminotransferase, EC 2.6.1.-
   L-Glutamate + N-Acetyl-L-2-amino-6-oxopimelate <-> 2-Oxoglutarate + N6-Acetyl-LL-2,6-diaminoheptanedioate  (cytosol)
   Genes: k141_85_22
   Rhea 25315, 25316; KEGG R04467; MetaNetX MNXR95434

2. AACT
   Acetyl-CoA + 2-Oxoglutarate + H2O + 2 H+ <-> CoA + 2 Hydroxybutane 1 2 4 tricarboxylate C7H7O7  (cytosol)
   Genes: k141_295_36

3. HCITI
   2 Hydroxybutane 1 2 4 tricarboxylate C7H7O7 <-> Homoisocitrate C7H7O7  (cytosol)

4. HICITD
   Homoisocitrate C7H7O7 + NAD+ <-> 2 Oxoadipate + CO2 + 3 H+ + NADH  (cytosol)
   Genes: k141_295_36

5. N-acetyl-L,L-diaminopimelate deacetylase, EC 3.5.1.47
   H2O + N6-Acetyl-LL-2,6-diaminoheptanedioate <-> LL-2,6-Diaminoheptanedioate + Acetate  (cytosol)
   Genes: k141_255_81
   Rhea 20405, 20406; KEGG R02733; MetaNetX MNXR97140

6. Dihydrodipicolinate reductase (NADH) reversible, EC 1.3.1.26
   2,3-Dihydrodipicolinate + H+ + NADH -> NAD+ + 2,3,4,5-Tetrahydrodipicolinate  (cytosol)
   Genes: k141_295_80
   MetaNetX MNXR134417

Genes: k141_295_36, k141_85_22, k141_255_81, k141_295_80